AGORA 1.03 Bifidobacterium animalis lactis DSM 10140: Pyrimidine catabolism
Organism: Bifidobacterium animalis lactis DSM 10140
7 reactions and 2 genes.

1. DUTP Diphosphatase, EC 3.6.1.-, 3.6.1.23, 3.6.1.9
   dUTP + H2O => dUMP + H+ + Diphosphate  (cytosol)
   Genes: 555970.12.peg.1105

2. 5-Nucleotidase (dUMP), EC 3.1.3.5, 3.1.3.89
   dUMP + H2O => Deoxyuridine + phosphate  (cytosol)
   Genes: 555970.12.peg.482

3. 5-Nucleotidase (UMP), EC 3.1.3.5
   H2O + UMP => phosphate + Uridine  (cytosol)
   Genes: 555970.12.peg.482

4. 5-Nucleotidase (dCMP), EC 3.1.3.5, 3.1.3.89
   dCMP + H2O => Deoxycytidine + phosphate  (cytosol)
   Genes: 555970.12.peg.482

5. 5-Nucleotidase (CMP), EC 3.1.3.5, 3.1.3.91
   CMP + H2O => Cytidine + phosphate  (cytosol)
   Genes: 555970.12.peg.482

6. Cytidine Deaminase, EC 3.5.4.5
   Cytidine + H2O + H+ => Ammonium + Uridine  (cytosol)

7. 5-Nucleotidase (dTMP), EC 3.1.3.35, 3.1.3.5, 3.1.3.89
   dTMP + H2O => phosphate + Thymidine  (cytosol)
   Genes: 555970.12.peg.482

Genes: 555970.12.peg.1105, 555970.12.peg.482